L-methionine biosynthesis I in Brachypodium distachyon
Subsystem of Brachypodium_distachyon_SEED_model (dengxiao01/model_contorl), a genome-scale metabolic model of Brachypodium distachyon. It holds 3 reactions and 3 genes.
The model file names no subsystems; reactions are grouped by the subsystem or pathway that their identifiers have in BiGG, VMH, KEGG or MetaCyc, so a group may be only a fragment of its pathway.

- Homocysteine + 5-Methyltetrahydropteroyltri-L-glutamate <=> L-Methionine + H4PteGlu3 in the cytosol_0. tetrahydropteroyltriglutamate methyltransferase (EC 2.1.1.14), encoded by Bradi4g01200.2 or Bradi3g07760.1 or Bradi1g13290.4.
- Homocysteine + 5-Methyltetrahydropteroyltri-L-glutamate <=> L-Methionine + H4PteGlu3 in the stroma_0. tetrahydropteroyltriglutamate methyltransferase d0 (EC 2.1.1.14), encoded by Bradi4g01200.2 or Bradi3g07760.1 or Bradi1g13290.4.
- Homocysteine + 5-Methyltetrahydropteroyltri-L-glutamate <=> L-Methionine + H4PteGlu3 in the peroxisome_0. tetrahydropteroyltriglutamate methyltransferase x0 (EC 2.1.1.14), encoded by Bradi4g01200.2 or Bradi3g07760.1 or Bradi1g13290.4.

Genes: Bradi4g01200.2, Bradi3g07760.1, Bradi1g13290.4